lane121s003996_shovill (franciscozorrilla/soil_auxo): Transport, Outer Membrane
Organism: an organism or community that the file does not name
20 reactions and 1 gene.
The model file names no subsystems; reactions are grouped by the subsystem or pathway that their identifiers have in BiGG, VMH, KEGG or MetaCyc, so a group may be only a fragment of its pathway.

reaction | equation | compartment | EC | gene rule | PMID
25DKGLCNtex: 2 5 diketo D gluconate transport via diffusion  extracellular to periplasm | 2,5-diketo-D-gluconate [extracellular space] <=> 2,5-diketo-D-gluconate [periplasm] | several | - | - | -
2DHGLCNtex: Ketogluconate transport via diffusion  extracellular to periplasm | 2-Dehydro-D-gluconate [extracellular space] <=> 2-Dehydro-D-gluconate [periplasm] | several | - | - | -
3MBtex: 3-methylbutanoic acid transport via diffusion (extracellular to periplasm) | 3-Methylbutanoic acid [extracellular space] <=> 3-Methylbutanoic acid [periplasm] | several | - | contig00003_1 | -
4HBALDtex: 4-hydroxybenzaldehyde transport via diffusion (extracellular to periplasm) | 4-Hydroxybenzaldehyde [extracellular space] <=> 4-Hydroxybenzaldehyde [periplasm] | several | - | contig00003_1 | -
4HBZtex: 4-Hydroxybenzoate transport (extracellular) | 4-Hydroxybenzoate [extracellular space] <=> 4-Hydroxybenzoate [periplasm] | several | - | contig00003_1 | -
5OXPROtex: L oxoproline transport via diffusion  extracellular | 5-Oxoproline [extracellular space] <=> 5-Oxoproline [periplasm] | several | - | - | -
ASO4tex: Arsenate transporter (extracellular to periplasm) | Arsenate [extracellular space] <=> Arsenate [periplasm] | several | - | contig00003_1 | -
BZtex: Benzoate transport via diffusion (extracellular to periplasm) | Benzoate [extracellular space] <=> Benzoate [periplasm] | several | - | contig00003_1 | -
CELLex: Cellulose export system | Cellulose (n=4 repeating units) [periplasm] => Cellulose (n=4 repeating units) [extracellular space] | several | - | - | -
CRO4tex: Cromate transport via diffusion (extracellular to periplasm) | Chromate [extracellular space] <=> Chromate [periplasm] | several | - | contig00003_1 | -
FE3DCITtonex: Ferric-dicitrate transport via ton system (extracellular) | Fe(III)dicitrate [extracellular space] + H+ [periplasm] => Fe(III)dicitrate [periplasm] + H+ [cytosol] | several | - | - | -
GLYPHEtex: L GlyPhe transport via diffusion  extracellular to periplasm | Glycylphenylalanine [extracellular space] <=> Glycylphenylalanine [periplasm] | several | - | - | -
GUAtex: Guanine transport via diffusion (extracellular to periplasm) | Guanine [extracellular space] <=> Guanine [periplasm] | several | - | contig00003_1 | -
LCYSTtex: L-cysteate transport via ABC system  (extracellular to periplasm) | L-Cysteate [extracellular space] <=> L-Cysteate [periplasm] | several | - | contig00003_1 | -
MALTtexi: MaltoseMaltotriose transport via diffusion (extracellular to periplasm) irreversible | Maltose [extracellular space] => Maltose [periplasm] | several | - | - | -
OXFOtex: Oxalate:Formate antiporter (extracellular to periplasm) | Oxalate [extracellular space] <=> Oxalate [periplasm] | several | - | contig00003_1 | -
PPOHtex: Propanol transport via diffusion (extracellular to periplasm) | 1-Propanol [extracellular space] <=> 1-Propanol [periplasm] | several | - | contig00003_1 | -
PTAtex: Pentanoate transport via diffusion (extracellular to periplasm) | Pentanoate [extracellular space] <=> Pentanoate [periplasm] | several | - | contig00003_1 | -
SALCHS4FEtonex: Salmochelin S4 Fe III transport via ton system extracellular | H+ [periplasm] + Salmochelin-S4-Fe-III [extracellular space] => H+ [cytosol] + Salmochelin-S4-Fe-III [periplasm] | several | - | - | -
TOLtex: Toluene  outer membrane porin transport | Toluene [extracellular space] <=> Toluene [periplasm] | several | - | contig00003_1 | -